Cardiolipin Biosynthesis CL(8:0/18:0/i-18:0/24:0) (SMP0319876)

Organism: Mus musculus
Category: Metabolite Pathway / Metabolic

Reactions among these elements
1. Dihydroxyacetone phosphate + NADH => Glycerol 3-phosphate + NAD; catalyst: Glycerol-3-phosphate dehydrogenase [NAD(+)], cytoplasmic (Gpd1)
2. Octanoyl-CoA + Glycerol 3-phosphate => Coenzyme A + LysoPA(8:0/0:0); catalyst: Glycerol-3-phosphate acyltransferase (Gpam)
3. LysoPA(8:0/0:0) + Stearoyl-CoA => Coenzyme A + PA(8:0/18:0); catalyst: 1-Acyl-sn-glycerol-3-phosphate acyltransferase epsilon

Proteins
Glycerol-3-phosphate dehydrogenase [NAD(+)], cytoplasmic (Gpd1, P13707); Glycerol-3-phosphate dehydrogenase [NAD(+)], cytoplasmic (Gpd1, Q5DTS5); 1-Acyl-sn-glycerol-3-phosphate acyltransferase epsilon (Agpat5, Q9D1E8); 1-acyl-sn-glycerol-3-phosphate acyltransferase epsilon (Agpat5, Q8CGN6); Phosphatidate cytidylyltransferase 2 (Cds2, Q99L43); Phosphatidate cytidylyltransferase 2 (Cds2, Q6NSU1); CDP-diacylglycerol--glycerol-3-phosphate 3-phosphatidyltransferase, mitochondrial (Pgs1, Q8BHF7); CDP-diacylglycerol--glycerol-3-phosphate 3-phosphatidyltransferase, mitochondrial (Pgs1, Q8R4R7); Phosphatidylglycerophosphatase and protein-tyrosine phosphatase 1 (Ptpmt1, Q66GT5); Phosphatidylglycerophosphatase and protein-tyrosine phosphatase 1 (Ptpmt1, Q9D622); Glycerol-3-phosphate acyltransferase; Cardiolipin synthase

Genes in the diagram
Gpam, Crls1

Metabolites
Coenzyme A; Cytidine monophosphate; Cytidine triphosphate; Dihydroxyacetone phosphate; Glycerol 3-phosphate; Hydrogen Ion; LysoPA(8:0/0:0); NAD; NADH; Octanoyl-CoA; PA(8:0/18:0); PG(16:0/16:0); Phosphate; Pyrophosphate; Stearoyl-CoA; Water

Summary
Cardiolipin (CL) is an important component of the inner mitochondrial membrane where it constitutes about 20% of the total lipid composition. It is essential for the optimal function of numerous enzymes that are involved in mitochondrial energy metabolism (Wikipedia). Cardiolipin biosynthesis occurs mainly in the mitochondria, but there also exists an alternative synthesis route for CDP-diacylglycerol that takes place in the endoplasmic reticulum. This second route may supplement this pathway. All membrane-localized enzymes are coloured dark green in the image. First, dihydroxyacetone phosphate (or glycerone phosphate) from glycolysis is used by the cytosolic enzyme glycerol-3-phosphate dehydrogenase [NAD(+)] to synthesize sn-glycerol 3-phosphate. Second, the mitochondrial outer membrane enzyme glycerol-3-phosphate acyltransferase esterifies an acyl-group to the sn-1 position of sn-glycerol 3-phosphate to form 1-acyl-sn-glycerol 3-phosphate (lysophosphatidic acid or LPA). Third, the enzyme 1-acyl-sn-glycerol-3-phosphate acyltransferase converts LPA into phosphatidic acid (PA or 1,2-diacyl-sn-glycerol 3-phosphate) by esterifying an acyl-group to the sn-2 position of the glycerol backbone. PA is then transferred to the inner mitochondrial membrane to continue cardiolipin synthesis. Fourth, magnesium-dependent phosphatidate cytidylyltransferase catalyzes the conversion of PA into CDP-diacylglycerol. Fifth, CDP-diacylglycerol--glycerol-3-phosphate 3-phosphatidyltransferase synthesizes phosphatidylglycerophosphate (PGP). Sixth, phosphatidylglycerophosphatase and protein-tyrosine phosphatase dephosphorylates PGP to form phosphatidylglycerol (PG). Last, cardiolipin synthase catalyzes the synthesis of cardiolipin by transferring a phosphatidyl group from a second CDP-diacylglycerol to PG. It requires a divalent metal cation cofactor.

References
PMID 3027100, PMID 3755721, PMID 3015943, PMID 1721057, PMID 16682971, PMID 16141072